One subsystem of Brevinema_sp_MAG_01_testmultiplegenomes (TheMEMOLab/SalmonMicrobialGenomeAtlas_SMGA), a genome-scale metabolic model of an organism or community that the file does not name: 8 reactions and 4 genes.

1. dihydrofolate reductase
   7,8-Dihydrofolate + NADP+ <-> Folate + NADPH  (cytosol)
   Genes: Brevinema_sp._MAG_01__testmultiplegenomes.RAST.CDS.616

2. Dihydrofolate Reductase, EC 1.5.1.3
   7,8-Dihydrofolate + H+ + NADPH <-> NADP+ + 5,6,7,8-Tetrahydrofolate  (cytosol)
   Genes: Brevinema_sp._MAG_01__testmultiplegenomes.RAST.CDS.616

3. aminomethyltransferase
   5-formyltetrahydrofolate(2-) + H+ <-> H2O + 5,10-Methenyltetrahydrofolate  (cytosol)
   Genes: Brevinema_sp._MAG_01__testmultiplegenomes.RAST.CDS.969

4. Methenyltetrahydrofolate Cyclohydrolase, EC 1.5.1.15, 3.5.4.9
   H2O + 5,10-Methenyltetrahydrofolate <-> 10-Formyltetrahydrofolate + H+  (cytosol)

5. Methylenetetrahydrofolate Dehydrogenase (NADP), EC 1.5.1.5
   5,10-Methylenetetrahydrofolate + NADP+ <-> 5,10-Methenyltetrahydrofolate + NADPH  (cytosol)

6. 5-Formethyltetrahydrofolate Cyclo-Ligase, EC 6.3.3.2
   5-formyltetrahydrofolate(2-) + ATP -> ADP + 5,10-Methenyltetrahydrofolate + phosphate  (cytosol)
   Genes: Brevinema_sp._MAG_01__testmultiplegenomes.RAST.CDS.225

7. methylenetetrahydrofolate reductase NADPH2
   5-Methyltetrahydrofolate + NADP+ <-> 2 H+ + 5,10-Methylenetetrahydrofolate + NADPH  (cytosol)

8. 2-Amino-4-Hydroxy-6- (Erythro-1, 2, 3-Trihydroxypropyl) Dihydropteridine Triphosphate 7, 8-8, 9-Dihydrolase, EC 3.5.4.16
   7,8-dihydroneopterin 3-triphosphate(4-) + H2O -> 2,5-Diamino-6-(5-triphosphoryl-3,4-trihydroxy-2-oxopentyl)- amino-4-oxopyrimidine  (cytosol)
   Genes: Brevinema_sp._MAG_01__testmultiplegenomes.RAST.CDS.685

Subsystem: Folate metabolism